Purine and Pyrimidine Biosynthesis in an organism or community that the file does not name
Subsystem of mut-medium (babakml/FBA_perturbation), a genome-scale metabolic model of an organism or community that the file does not name. It holds 19 reactions and 21 genes.
The model file names no subsystems; reactions are grouped by the subsystem or pathway that their identifiers have in BiGG, VMH, KEGG or MetaCyc, so a group may be only a fragment of its pathway.

reaction | equation | compartment | EC | gene rule | PMID
CTP synthase (glutamine) | H2O + L-Glutamine + UTP + ATP => L-Glutamate + Phosphate + ADP + CTP + 2 H+ | cytosol | 6.3.4.2 | EF1147 | -
3',5'-cyclic-nucleotide phosphodiesterase | H2O + 3 5 Cyclic dAMP => DAMP + H+ | cytosol | 3.1.4.17 | EF0063 | -
3',5'-cyclic-nucleotide phosphodiesterase | H2O + 3 5 Cyclic IMP => H+ + IMP | cytosol | 3.1.4.17 | EF0063 | -
IMP cyclohydrolase | H2O + IMP <=> 5-Formamido-1-(5-phospho-D-ribosyl)imidazole-4-carboxamide | cytosol | 3.5.4.10 | EF1778 | -
phosphoribosylaminoimidazolecarboxamide formyltransferase | 10-Formyltetrahydrofolate + 5-Amino-1-(5-Phospho-D-ribosyl)imidazole-4-carboxamide <=> 5-Formamido-1-(5-phospho-D-ribosyl)imidazole-4-carboxamide + 5,6,7,8-Tetrahydrofolate | cytosol | 2.1.2.3 | EF1778 | -
phosphoribosylglycinamide formyltransferase | N1-(5-Phospho-D-ribosyl)glycinamide + 10-Formyltetrahydrofolate <=> H+ + N2-Formyl-N1-(5-phospho-D-ribosyl)glycinamide + 5,6,7,8-Tetrahydrofolate | cytosol | 2.1.2.2 | EF1779 | -
phosphoribosylformylglycinamidine synthase | N2-Formyl-N1-(5-phospho-D-ribosyl)glycinamide + L-Glutamine + H2O + ATP => L-Glutamate + 2-(Formamido)-N1-(5-phospho-D-ribosyl)acetamidine + ADP + Phosphate + 2 H+ | cytosol | 6.3.5.3 | EF1784 and EF1783 and EF1782 | -
phosphoribosylaminoimidazole synthetase | 2-(Formamido)-N1-(5-phospho-D-ribosyl)acetamidine + ATP => Phosphate + ADP + H+ + 5-amino-1-(5-phospho-D-ribosyl)imidazole | cytosol | 6.3.3.1 | EF1780 | -
IMP dehydrogenase | IMP + H2O + Nicotinamide adenine dinucleotide => Xanthosine 5'-phosphate + H+ + Nicotinamide adenine dinucleotide - reduced | cytosol | 1.1.1.205 | EF3293 | -
GMP synthase (glutamine-hydrolysing) | L-Glutamine + H2O + Xanthosine 5'-phosphate + ATP => L-Glutamate + GMP + Diphosphate + 2 H+ + AMP | cytosol | 6.3.5.2 | EF0167 | -
GMP reductase | Nicotinamide adenine dinucleotide phosphate - reduced + GMP + 2 H+ => Nicotinamide adenine dinucleotide phosphate + IMP + Ammonium | cytosol | 1.7.1.7 | EF2429 | -
adenylosuccinate synthetase | L-Aspartate + IMP + GTP => Phosphate + GDP + N6-(1,2-Dicarboxyethyl)-AMP + 2 H+ | cytosol | 6.3.4.4 | EF0014 | -
guanylate kinase (GMP:dATP) | GMP + DATP => DADP + GDP | cytosol | 2.7.4.8 | EF2595 or EF3127 | -
3',5'-cyclic-nucleotide phosphodiesterase | H2O + 3 5 Cyclic CMP => H+ + CMP | cytosol | 3.1.4.17 | EF0063 | -
aspartate carbamoyltransferase | Carbamoyl phosphate + L-Aspartate => Phosphate + H+ + N-Carbamoyl-L-aspartate | cytosol | 2.1.3.2 | EF2755 or EF0105 | -
dihydroorotase | H2O + dhor_S <=> H+ + N-Carbamoyl-L-aspartate | cytosol | 3.5.2.3 | EF1718 or EF0837 | -
orotate phosphoribosyltransferase | Diphosphate + Orotidine 5'-phosphate <=> Orotate + 5-Phospho-alpha-D-ribose 1-diphosphate | cytosol | 2.4.2.10 | EF1712 | -
glutamine phosphoribosyldiphosphate amidotransferase | H2O + L-Glutamine + 5-Phospho-alpha-D-ribose 1-diphosphate => L-Glutamate + 5-Phospho-beta-D-ribosylamine + Diphosphate | cytosol | 2.4.2.14 | EF1781 | -
orotidine-5'-phosphate decarboxylase | H+ + Orotidine 5'-phosphate => CO2 + UMP | cytosol | 4.1.1.23 | EF1713 | -

Genes: EF1147, EF1784, EF1783, EF1782, EF0063, EF2755, EF0105, EF2429, EF0167, EF1778, EF1718, EF0837, EF3293, EF1712, EF0014, EF1781, EF2595, EF3127, EF1713, EF1779, EF1780